ML_bin_5_pep (JianfengLiu1/Biohydrogen_GEMs_iMeta): Amino Acid Metabolism
Organism: an organism or community that the file does not name
15 reactions and 4 genes.
The model file names no subsystems; reactions are grouped by the subsystem or pathway that their identifiers have in BiGG, VMH, KEGG or MetaCyc, so a group may be only a fragment of its pathway.

- Gly asn L + H2O ⇌ L-Asparagine + Glycine in the cytosol. Aminopeptidase, encoded by ML_bin_5_GM001052.
- Gly asp L + H2O ⇌ L-Aspartate + Glycine in the cytosol. Aminopeptidase, encoded by ML_bin_5_GM001052.
- Ala L asp L + H2O ⇌ L-Alanine + L-Aspartate in the cytosol. Aminopeptidase, encoded by ML_bin_5_GM001052.
- L-Alanine + H2O + Nicotinamide adenine dinucleotide → H+ + Nicotinamide adenine dinucleotide - reduced + Ammonium + Pyruvate in the cytosol. L-alanine dehydrogenase (EC 1.4.1.1), encoded by ML_bin_5_GM002122. Rhea 18405, 18406; KEGG R00396; MetaNetX MNXR95687.
- H2O + H+ + Met L ala L C8H16N2O3S ⇌ L-Alanine + L-Methionine in the cytosol. Aminopeptidase, encoded by ML_bin_5_GM001052.
- Ala L glu L + H2O ⇌ L-Alanine + L-Glutamate in the cytosol. Aminopeptidase, encoded by ML_bin_5_GM001052.
- Gly glu L + H2O ⇌ L-Glutamate + Glycine in the cytosol. Aminopeptidase, encoded by ML_bin_5_GM001052.
- N2-Acetyl-L-ornithine + L-Glutamate ⇌ N-Acetyl-L-glutamate + Ornithine in the cytosol. Ornithine transacetylase (EC 2.3.1.35), encoded by ML_bin_5_GM001333. Rhea 15349, 15350; KEGG R02282; MetaNetX MNXR102221.
- Gly pro L C7H12N2O3 + H2O → Glycine + H+ + L-Proline in the cytosol. Aminopeptidase, encoded by ML_bin_5_GM001052.
- 4-Phospho-L-aspartate + Nicotinamide adenine dinucleotide phosphate - reduced + H+ ⇌ L-Aspartate 4-semialdehyde + Nicotinamide adenine dinucleotide phosphate + Phosphate in the cytosol. Aspartate-semialdehyde dehydrogenase, no gene assigned.
- L-Aspartate 4-semialdehyde + H+ + Nicotinamide adenine dinucleotide phosphate - reduced + Putrescine → Carboxyspermidine + H2O + Nicotinamide adenine dinucleotide phosphate in the cytosol. Carboxyspermidine dehydrogenase (EC 1.5.1.43), encoded by ML_bin_5_GM001024. Rhea 34111, 34112; KEGG R09079; MetaNetX MNXR96936.
- Carboxyspermidine + H+ → CO2 + Spermidine in the cytosol. Carboxynorspermidine decarboxylase (EC 4.1.1.96), no gene assigned. Rhea 34095, 34096; KEGG R09081; MetaNetX MNXR96935.
- S-Adenosyl-L-homocysteine + H+ + 5 Methyltetrahydropteroyltri L glutamate C25H36N8O12 ⇌ S-Adenosyl-L-methionine + Tetrahydropteroyltri L glutamate C24H34N8O12 in the cytosol. 5-methyltetrahydropteroyltriglutamate methyltransferase, no gene assigned.
- L-Homoserine + O-Phospho-L-serine → O-Phospho-L-homoserine + L-Serine in the cytosol. Phosphoserine:homoserine phosphotransferase, no gene assigned. MetaNetX MNXR104599.
- O2 + Phenylpyruvate → Benzaldehyde + H+ + Oxalate in the cytosol. Phenylpyruvate oxidation chemical, no gene assigned.